Organism: Homo sapiens
Category: Metabolic

Summary
A triglyceride (TG, triacylglycerol, TAG, or triacylglyceride) is an ester derived from glycerol and three fatty acids. Triglycerides are the main constituents of body fat in humans and other animals, as well as vegetable fat. They are also present in the blood to enable the bidirectional transference of adipose fat and blood glucose from the liver, and are a major component of human skin oils. (Wikipedia) De novo biosynthesis of triglycerides is also known as the phosphatidic acid pathway, and it is mainly associated with the liver and adipose tissue. All membrane-localized enzymes are coloured dark green in the image. First, dihydroxyacetone phosphate (or glycerone phosphate) from glycolysis is used by the cytosolic enzyme glycerol-3-phosphate dehydrogenase [NAD(+)] to synthesize sn-glycerol 3-phosphate. Second, the mitochondrial outer membrane enzyme glycerol-3-phosphate acyltransferase esterifies an acyl-group to the sn-1 position of sn-glycerol 3-phosphate to form 1-acyl-sn-glycerol 3-phosphate (lysophosphatidic acid or LPA). The next three steps are localized to the endoplasmic reticulum membrane. The enzyme 1-acyl-sn-glycerol-3-phosphate acyltransferase converts LPA into phosphatidic acid (1,2-diacyl-sn-glycerol 3-phosphate) by esterifying an acyl-group to the sn-2 position of the glycerol backbone. Next, magnesium-dependent phosphatidate phosphatase catalyzes the conversion of phosphatidic acid into diacylglycerol. Last, the enzyme diacylglycerol O-acyltransferase synthesizes triacylglycerol from diacylglycerol and a fatty acyl-CoA.

Reactions and transport
1. NADH + Dihydroxyacetone phosphate + Hydrogen Ion => NAD + Glycerol 3-phosphate; enzyme: Glycerol-3-phosphate dehydrogenase [NAD(+)], cytoplasmic (GPD1)
2. Nervonoyl-CoA + Glycerol 3-phosphate => Coenzyme A + LPA(24:1(15Z)/0:0); enzyme: Glycerol-3-phosphate acyltransferase 1, mitochondrial (GPAM)
3. LPA(24:1(15Z)/0:0) + Stearidonoyl-CoA => Coenzyme A + PA(24:1(15Z)/18:4(6Z,9Z,12Z,15Z)); enzyme: 1-acyl-sn-glycerol-3-phosphate acyltransferase alpha (AGPAT1)
4. Water + PA(24:1(15Z)/18:4(6Z,9Z,12Z,15Z)) => DG(24:1(15Z)/18:4(6Z,9Z,12Z,15Z)/0:0) + Phosphate; enzyme: Phosphatidate phosphatase LPIN1 (LPIN1)
5. DG(24:1(15Z)/18:4(6Z,9Z,12Z,15Z)/0:0) + Adrenoyl-CoA => Coenzyme A + TG(24:1(15Z)/18:4(6Z,9Z,12Z,15Z)/22:4(7Z,10Z,13Z,16Z)); enzyme: Diacylglycerol O-acyltransferase 1 (DGAT1)

Linked pathways
Glycolysis via Dihydroxyacetone phosphate

Proteins
Glycerol-3-phosphate acyltransferase 1, mitochondrial (GPAM, Q9HCL2); Glycerol-3-phosphate dehydrogenase [NAD(+)], cytoplasmic (GPD1, P21695); 1-acyl-sn-glycerol-3-phosphate acyltransferase alpha (AGPAT1, Q99943); Diacylglycerol O-acyltransferase 1 (DGAT1, O75907); Phosphatidate phosphatase LPIN1 (LPIN1, Q14693)

Metabolites
Adrenoyl-CoA; Coenzyme A; DG(24:1(15Z)/18:4(6Z,9Z,12Z,15Z)/0:0); Dihydroxyacetone phosphate; Glycerol 3-phosphate; Hydrogen Ion; LPA(24:1(15Z)/0:0); NAD; NADH; Nervonoyl-CoA; PA(24:1(15Z)/18:4(6Z,9Z,12Z,15Z)); Phosphate; Stearidonoyl-CoA; TG(24:1(15Z)/18:4(6Z,9Z,12Z,15Z)/22:4(7Z,10Z,13Z,16Z)); Water

References
PMID 18238778, PMID 21873652, PMID 16214399, PMID 8944226, PMID 24549054, PMID 7772607, PMID 14702039, PMID 17974005

Pathway: De Novo Triacylglycerol Biosynthesis TG(24:1(15Z)/18:4(6Z,9Z,12Z,15Z)/22:4(7Z,10Z,13Z,16Z)) (SMP0024068, PW024943)